Parabacteroides distasonis ATCC 8503 (maitevs/proyecto_redes): Glycine and Serine Metabolism
Organism: Parabacteroides distasonis ATCC 8503
5 reactions and 7 genes.
The model file names no subsystems; reactions are grouped by the subsystem or pathway that their identifiers have in BiGG, VMH, KEGG or MetaCyc, so a group may be only a fragment of its pathway.

1. L-threonine dehydrogenase (THRD), EC 1.1.1.103
   NAD+ + L-threonine => L-2-amino-3-oxobutanoic acid + H+ + NADH  (cytosol)
   Genes: 435591.13.1216.peg

2. Glycine C-acetyltransferase (GLYAT), EC 2.3.1.29, 2.3.1.37
   Acetyl-CoA + Glycine <=> L-2-amino-3-oxobutanoic acid + CoA  (cytosol)
   Genes: 435591.13.1217_4.peg or 435591.13.1860_5.peg or 435591.13.2913_4.peg

3. Phosphoserine Transaminase (PSERT), EC 2.6.1.52
   3-phosphonatooxypyruvate(3-) + L-glutamate => 2-Oxoglutarate + O-Phospho-L-serine  (cytosol)
   Genes: 435591.13.490_2.peg

4. Phosphoserine Phosphatase (L-Serine) (PSP_L), EC 3.1.3.3
   H2O + O-Phospho-L-serine => phosphate + L-serine  (cytosol)
   Genes: 435591.13.1093_4.peg

5. Glycine Hydroxymethyltransferase, Reversible (GHMT2r), EC 2.1.2.1
   L-serine + 5,6,7,8-Tetrahydrofolate <=> Glycine + H2O + 5,10-Methylenetetrahydrofolate  (cytosol)
   Genes: 435591.13.1251.peg

Genes: 435591.13.1216.peg, 435591.13.1251.peg, 435591.13.490_2.peg, 435591.13.1093_4.peg, 435591.13.1217_4.peg, 435591.13.1860_5.peg, 435591.13.2913_4.peg